One subsystem of AGORA2 Streptococcus agalactiae PR06, a genome-scale metabolic model of Streptococcus agalactiae PR06, version 2.01: 19 reactions and 26 genes.

1. Hexosaminidase, EC 3.2.1.52
   N,N-diacetylchitobiose + H2O ⇌ 2 N-acetyl-D-glucosamine  (cytosol)
   Genes: G423_RS0100720
   MetaNetX MNXR5635

2. N-Acetylglucosamine Kinase, EC 2.7.1.59
   N-acetyl-D-glucosamine + ATP → N-acetyl-D-glucosamine 6-phosphate(2-) + ADP + H+  (cytosol)
   Rhea 17420; KEGG R01201; MetaNetX MNXR95249

3. Phosphoacetylglucosamine Mutase, EC 5.4.2.3
   N-acetyl-D-glucosamine 6-phosphate(2-) ⇌ N-Acetyl-D-glucosamine 1-phosphate  (cytosol)
   Genes: QOR44_RS05900 [WP_000077187.1] or G423_RS0100280
   MetaNetX MNXR95250

4. UDP-N-Acetylglucosamine Diphosphorylase, EC 2.7.7.23
   N-Acetyl-D-glucosamine 1-phosphate + H+ + UTP → Diphosphate + UDP-N-acetyl-alpha-D-glucosamine(2-)  (cytosol)
   Genes: 1279012.3.1604_5_4.peg
   MetaNetX MNXR105033

5. UDP-N-acetylglucosamine 2-epimerase, EC 5.1.3.14
   UDP-N-acetyl-alpha-D-glucosamine(2-) ⇌ UDP-N-acetyl-D-mannosamine  (cytosol)
   Genes: G423_RS0109915 or WP_000717633.1
   MetaNetX MNXR55976

6. beta-1,4-N-acetylmannosaminyltransferase, EC 2.4.1.187
   UDP-N-acetyl-D-mannosamine + Undecaprenyl diphospho N-acetyl-glucosamine ⇌ N-Acetyl-beta-D-mannosaminyl-1,4-N-acetyl-D- glucosaminyldiphosphoundecaprenol + H+ + UDP  (cytosol)
   MetaNetX MNXR71097

7. UDP-N-acetyl-D-glucosamine 2-epimerase (Hydrolysis), EC 3.2.1.183, 5.1.3.14, 5.1.3.7
   H2O + UDP-N-acetyl-alpha-D-glucosamine(2-) ⇌ N-acetyl-D-mannosamine + H+ + UDP  (cytosol)
   Genes: WP_000717633.1 or G423_RS0109915
   KEGG R00414; MetaNetX MNXR105025

8. N-acetylneuraminate synthase, EC 2.5.1.56, 4.1.3.19
   N-acetyl-D-mannosamine + H2O + Phosphoenolpyruvate → N-acetylneuraminate + phosphate  (cytosol)
   Genes: (WP_000262514.1 or G423_RS0109920) or WP_000640709.1
   MetaNetX MNXR26433

9. N-Acetylneuraminate lyase, EC 4.1.3.3
   N-acetylneuraminate → N-acetyl-D-mannosamine + Pyruvate  (cytosol)
   Genes: (WP_000654092.1 or G423_RS0108995) or (WP_000654092.1 or G423_RS0108995)
   Rhea 23299; KEGG R01811; MetaNetX MNXR95296

10. N-Acetyl-D-Mannosamine Kinase, EC 2.7.1.60
   N-acetyl-D-mannosamine + ATP → N-acetyl-D-mannosamine 6-phosphate(2-) + ADP + H+  (cytosol)
   Genes: G423_RS0108990
   Rhea 25256; KEGG R02705; MetaNetX MNXR95805

11. N-Acetylneuraminate 9-Phosphate Pyruvate-Lyase (Pyruvate-Phosphorylating), EC 2.5.1.57
   N-acetyl-D-mannosamine 6-phosphate(2-) + H2O + Phosphoenolpyruvate → N-Acetylneuraminate 9-phosphate + phosphate  (cytosol)
   Genes: WP_000640709.1
   MetaNetX MNXR95288

12. N-acetylmannosamine 6-phosphate epimerase, EC 5.1.3.9
   N-acetyl-D-mannosamine 6-phosphate(2-) ⇌ N-acetyl-D-glucosamine 6-phosphate(2-)  (cytosol)
   Genes: WP_001120330.1 or G423_RS0109025
   MetaNetX MNXR81674

13. N-Acetylglucosamine-6-Phosphate Deacetylase, EC 3.5.1.25
   N-acetyl-D-glucosamine 6-phosphate(2-) + H2O → Acetate + D-Glucosamine 6-phosphate  (cytosol)
   Genes: nagA [WP_000170470.1] or G423_RS0110555
   Rhea 22939; KEGG R02059; MetaNetX MNXR95528

14. Glucosamine-6-Phosphate Deaminase, EC 3.5.99.6
   D-Glucosamine 6-phosphate + H2O → D-Fructose 6-phosphate + Ammonium  (cytosol)
   Genes: WP_001263956.1 or G423_RS0107065
   Rhea 12175; KEGG R00765; MetaNetX MNXR99905

15. Glutamine-Fructose-6-Phosphate Transaminase, EC 2.6.1.16
   D-Fructose 6-phosphate + L-glutamine → D-Glucosamine 6-phosphate + L-glutamate  (cytosol)
   Genes: 1279012.3.729.peg
   MetaNetX MNXR100107

16. CMP Sialic Acid Synthase, EC 2.7.7.43
   N-acetylneuraminate + CTP → CMP-N-acetyl-beta-neuraminate(2-) + Diphosphate  (cytosol)
   Genes: G423_RS0109905
   MetaNetX MNXR68555

17. UDP-N-Acetylglucosamine 4-Epimerase, EC 5.1.3.7
   UDP-N-acetyl-alpha-D-glucosamine(2-) ⇌ UDP-N-acetyl-D-galactosamine(2-)  (cytosol)
   Genes: G423_RS0106605 or G423_RS0104650
   MetaNetX MNXR55978

18. UDP-N-acetylglucosamine 1-carboxyvinyltransferase (EC 2.5.1.7)
   Phosphoenolpyruvate + UDP-N-acetyl-alpha-D-glucosamine(2-) ⇌ phosphate + UDP-N-acetyl-3-O-(1-carboxyvinyl)-D-glucosamine  (cytosol)
   Genes: murA [WP_000357877.1] or WP_001226244.1 or G423_RS0107280 or G423_RS0107395
   MetaNetX MNXR55980

19. UDPglucosamine 4-epimerase
   UDP-glucosamine ⇌ UDP-galactosamine  (cytosol)
   Genes: G423_RS0104650 or G423_RS0106605

Subsystem: Aminosugar metabolism